AGORA2 Helicobacter pylori F30: Valine, leucine, and isoleucine metabolism
Organism: Helicobacter pylori F30
15 reactions and 8 genes.
Reactions are grouped by the subsystem they have in other AGORA2 strains.

- (S)-2-Aceto-2-hydroxybutanoate <-> (R)-3-Hydroxy-3-methyl-2-oxopentanoate in the cytoplasm. (S)-2-Aceto-2-hydroxybutanoate isomerase (EC 1.1.1.86, 5.4.99.3), encoded by HPF30_RS05010 or WP_014535226.1 or WP_014535226.1 or HPF30_RS05010. MetaNetX MNXR76597.
- (R)-2,3-Dihydroxy-3-methylpentanoate + NADP+ <-> (R)-3-Hydroxy-3-methyl-2-oxopentanoate + H+ + NADPH in the cytoplasm. (R)-2,3-Dihydroxy-3-methylpentanoate:NADP+ oxidoreductase (EC 1.1.1.86), encoded by HPF30_RS05010 or WP_014535226.1 or WP_014535226.1 or HPF30_RS05010. MetaNetX MNXR83171.
- H+ + 2 Pyruvate -> (S)-2-Acetolactate + CO2 in the cytoplasm. acetolactate synthase (EC 2.2.1.6), encoded by WP_000831444.1. MetaNetX MNXR68259.
- (S)-2-Acetolactate <-> 2-Oxo-3-hydroxyisovalerate in the cytoplasm. (S)-2-Acetolactate isomerase (EC 5.4.99.3, 1.1.1.86), encoded by 866345.4.1016.peg. MetaNetX MNXR74397.
- (R)-2,3-Dihydroxy-3-methylbutanoate + NADP+ <-> 2-Oxo-3-hydroxyisovalerate + H+ + NADPH in the cytoplasm. ketol-acid reductoisomerase (2,3-dihydroxy-3-methylbutanoate) (EC 1.1.1.86), encoded by 866345.4.1016.peg. MetaNetX MNXR74267.
- (R)-2,3-Dihydroxy-3-methylbutanoate + NADP+ <-> (S)-2-Acetolactate + H+ + NADPH in the cytoplasm. ketol-acid reductoisomerase (2,3-dihydroxy-3-methylbutanoate) (EC 1.1.1.86), encoded by 866345.4.1016.peg. MetaNetX MNXR69294.
- H+ + Pyruvate + Thiamine diphosphate -> CO2 + Hydroxy ethyl Thiamin diphosphate in the cytoplasm. pyruvatethiamin diphosphate acetaldehydetransferase (EC 2.2.1.6), encoded by WP_000831444.1. MetaNetX MNXR73600.
- 2-Oxoglutarate + L-isoleucine <-> 3-methyl-2-oxopentanoate + L-glutamate in the cytoplasm. Isoleucine Transaminase (EC 2.6.1.42), encoded by 866345.4.1423_18.peg. Rhea 24804; KEGG R02199; MetaNetX MNXR96228.
- 3-methyl-2-oxopentanoate + CoA + NAD+ -> 2-methylbutanoyl-CoA(4-) + CO2 + NADH in the cytoplasm. 2-oxoisovalerate dehydrogenase (acylating; 3-methyl-2-oxopentanoate) (EC 1.2.1.25), no gene assigned. MetaNetX MNXR79602.
- 2-Oxoglutarate + L-leucine <-> 4-methyl-2-oxopentanoate + L-glutamate in the cytoplasm. Leucine Transaminase (EC 2.6.1.42, 2.6.1.6, 2.6.1.67), encoded by 866345.4.1423_18.peg. Rhea 18324; KEGG R01090; MetaNetX MNXR96229.
- 4-methyl-2-oxopentanoate + CoA + NAD+ <-> CO2 + Isovaleryl-CoA + NADH in the cytoplasm. 2-oxoisovalerate dehydrogenase (acylating; 4-methyl-2-oxopentaoate) (EC 1.2.1.25), no gene assigned. MetaNetX MNXR3955.
- 2-Oxoglutarate + L-valine <-> 3-methyl-2-oxobutanoate + L-glutamate in the cytoplasm. Valine Transaminase (EC 2.6.1.42, 2.6.1.6), encoded by 866345.4.1423_18.peg. KEGG R01214; MetaNetX MNXR96230.
- (S)-2-Aceto-2-hydroxybutanoate + H+ + NADPH <-> (R)-2,3-Dihydroxy-3-methylpentanoate + NADP+ in the cytoplasm. ketol-acid reductoisomerase (2-Acetolactate) (EC 1.1.1.86), encoded by 866345.4.1016.peg.
- 2-methylacetoacetyl-CoA(4-) + CoA -> Acetyl-CoA + Propanoyl-CoA in the cytoplasm. 2-Methylacetyl-CoA thiolase (EC 2.3.1.16), encoded by HPF30_RS03355. MetaNetX MNXR342.
- Acetoacetate + Succinyl-CoA <-> Acetoacetyl-CoA + Succinate in the cytoplasm. 3-oxoacid CoA-transferase (Succinyl-CoA: acetoacetate) (EC 2.8.3.5), encoded by HPF30_RS03345 or HPF30_RS03350. MetaNetX MNXR3946.